lipid remodeling, cold stress in an organism or community that the file does not name (part 1 of 3)
Subsystem of Model Exported from COBRA Toolbox (emilpaulitz/PCM), a genome-scale metabolic model of an organism or community that the file does not name. It holds 305 reactions and 2 genes.

1. phytyl ester synthase, EC 2.3.1.-
   [FA0706] 18:1(9Z)-acp [Oleoyl-(acyl-carrier-protein)] [chloroplast] + [GL0201] DG(16:2(7Z,10Z)/16:2(7Z,10Z)) [chloroplastMembrane] + 0.459252 prot_G00216 [chloroplast] -> holo-[acyl-carrier-protein] [chloroplast] + [GL0301] TG(16:2(7Z,10Z)_16:2(7Z,10Z)_18:1(9Z)) [plastoglobuli]
   Genes: ATws_4_1G50340

2. phytyl ester synthase, EC 2.3.1.-
   [FA0706] 18:1(9Z)-acp [Oleoyl-(acyl-carrier-protein)] [chloroplast] + [GL0201] DG(16:2(7Z,10Z)/16:2(7Z,10Z)) [chloroplastMembrane] + 0.461497 prot_G00740 [chloroplast] -> holo-[acyl-carrier-protein] [chloroplast] + [GL0301] TG(16:2(7Z,10Z)_16:2(7Z,10Z)_18:1(9Z)) [plastoglobuli]
   Genes: ATws_4_3G35650

3. phytyl ester synthase, EC 2.3.1.-
   [FA0706] 18:1(9Z)-acp [Oleoyl-(acyl-carrier-protein)] [chloroplast] + [GL0201] DG(16:2(7Z,10Z)/16:3(7Z,10Z,13Z)) [chloroplastMembrane] + 0.459252 prot_G00216 [chloroplast] -> holo-[acyl-carrier-protein] [chloroplast] + [GL0301] TG(16:2(7Z,10Z)_16:3(7Z,10Z,13Z)_18:1(9Z)) [plastoglobuli]
   Genes: ATws_4_1G50340

4. phytyl ester synthase, EC 2.3.1.-
   [FA0706] 18:1(9Z)-acp [Oleoyl-(acyl-carrier-protein)] [chloroplast] + [GL0201] DG(16:2(7Z,10Z)/16:3(7Z,10Z,13Z)) [chloroplastMembrane] + 0.461497 prot_G00740 [chloroplast] -> holo-[acyl-carrier-protein] [chloroplast] + [GL0301] TG(16:2(7Z,10Z)_16:3(7Z,10Z,13Z)_18:1(9Z)) [plastoglobuli]
   Genes: ATws_4_3G35650

5. phytyl ester synthase, EC 2.3.1.-
   [FA0706] 18:1(9Z)-acp [Oleoyl-(acyl-carrier-protein)] [chloroplast] + [GL0201] DG(18:1(9Z)/16:0), prokaryotic [chloroplastMembrane] + 0.459252 prot_G00216 [chloroplast] -> holo-[acyl-carrier-protein] [chloroplast] + [GL0301] TG(18:1(9Z)/16:0/18:1(9Z)) [plastoglobuli]
   Genes: ATws_4_1G50340

6. phytyl ester synthase, EC 2.3.1.-
   [FA0706] 18:1(9Z)-acp [Oleoyl-(acyl-carrier-protein)] [chloroplast] + [GL0201] DG(18:1(9Z)/16:0), prokaryotic [chloroplastMembrane] + 0.461497 prot_G00740 [chloroplast] -> holo-[acyl-carrier-protein] [chloroplast] + [GL0301] TG(18:1(9Z)/16:0/18:1(9Z)) [plastoglobuli]
   Genes: ATws_4_3G35650

7. phytyl ester synthase, EC 2.3.1.-
   [FA0706] 18:1(9Z)-acp [Oleoyl-(acyl-carrier-protein)] [chloroplast] + [GL0201] DG(18:1(9Z)/16:1(7Z)), prokaryotic [chloroplastMembrane] + 0.459252 prot_G00216 [chloroplast] -> holo-[acyl-carrier-protein] [chloroplast] + [GL0301] TG(18:1(9Z)/16:1(7Z)/18:1(9Z)) [plastoglobuli]
   Genes: ATws_4_1G50340

8. phytyl ester synthase, EC 2.3.1.-
   [FA0706] 18:1(9Z)-acp [Oleoyl-(acyl-carrier-protein)] [chloroplast] + [GL0201] DG(18:1(9Z)/16:1(7Z)), prokaryotic [chloroplastMembrane] + 0.461497 prot_G00740 [chloroplast] -> holo-[acyl-carrier-protein] [chloroplast] + [GL0301] TG(18:1(9Z)/16:1(7Z)/18:1(9Z)) [plastoglobuli]
   Genes: ATws_4_3G35650

9. phytyl ester synthase, EC 2.3.1.-
   [FA0706] 18:1(9Z)-acp [Oleoyl-(acyl-carrier-protein)] [chloroplast] + [GL0201] DG(16:0/18:3(9Z,12Z,15Z)), eukaryotic [chloroplastMembrane] + 0.459252 prot_G00216 [chloroplast] -> holo-[acyl-carrier-protein] [chloroplast] + [GL0301] TG(16:0_18:1(9Z)_18:3(9Z,12Z,15Z)) [plastoglobuli]
   Genes: ATws_4_1G50340

10. phytyl ester synthase, EC 2.3.1.-
   [FA0706] 18:1(9Z)-acp [Oleoyl-(acyl-carrier-protein)] [chloroplast] + [GL0201] DG(16:0/18:3(9Z,12Z,15Z)), eukaryotic [chloroplastMembrane] + 0.461497 prot_G00740 [chloroplast] -> holo-[acyl-carrier-protein] [chloroplast] + [GL0301] TG(16:0_18:1(9Z)_18:3(9Z,12Z,15Z)) [plastoglobuli]
   Genes: ATws_4_3G35650

11. phytyl ester synthase, EC 2.3.1.-
   [FA0706] 18:1(9Z)-acp [Oleoyl-(acyl-carrier-protein)] [chloroplast] + [GL0201] DG(18:1(9Z)/16:2(7Z,10Z)), prokaryotic [chloroplastMembrane] + 0.459252 prot_G00216 [chloroplast] -> holo-[acyl-carrier-protein] [chloroplast] + [GL0301] TG(18:1(9Z)/16:2(7Z,10Z)/18:1(9Z)) [plastoglobuli]
   Genes: ATws_4_1G50340

12. phytyl ester synthase, EC 2.3.1.-
   [FA0706] 18:1(9Z)-acp [Oleoyl-(acyl-carrier-protein)] [chloroplast] + [GL0201] DG(18:1(9Z)/16:2(7Z,10Z)), prokaryotic [chloroplastMembrane] + 0.461497 prot_G00740 [chloroplast] -> holo-[acyl-carrier-protein] [chloroplast] + [GL0301] TG(18:1(9Z)/16:2(7Z,10Z)/18:1(9Z)) [plastoglobuli]
   Genes: ATws_4_3G35650

13. phytyl ester synthase, EC 2.3.1.-
   [FA0706] 18:1(9Z)-acp [Oleoyl-(acyl-carrier-protein)] [chloroplast] + [GL0201] DG(18:2(9Z,12Z)/16:1(7Z)), prokaryotic [chloroplastMembrane] + 0.459252 prot_G00216 [chloroplast] -> holo-[acyl-carrier-protein] [chloroplast] + [GL0301] TG(16:1(7Z)_18:1(9Z)_18:2(9Z,12Z)) [plastoglobuli]
   Genes: ATws_4_1G50340

14. phytyl ester synthase, EC 2.3.1.-
   [FA0706] 18:1(9Z)-acp [Oleoyl-(acyl-carrier-protein)] [chloroplast] + [GL0201] DG(18:2(9Z,12Z)/16:1(7Z)), prokaryotic [chloroplastMembrane] + 0.461497 prot_G00740 [chloroplast] -> holo-[acyl-carrier-protein] [chloroplast] + [GL0301] TG(16:1(7Z)_18:1(9Z)_18:2(9Z,12Z)) [plastoglobuli]
   Genes: ATws_4_3G35650

15. phytyl ester synthase, EC 2.3.1.-
   [FA0706] 18:1(9Z)-acp [Oleoyl-(acyl-carrier-protein)] [chloroplast] + [GL0201] DG(18:2(9Z,12Z)/16:2(7Z,10Z)), prokaryotic [chloroplastMembrane] + 0.459252 prot_G00216 [chloroplast] -> holo-[acyl-carrier-protein] [chloroplast] + [GL0301] TG(16:2(7Z,10Z)_18:1(9Z)_18:2(9Z,12Z)) [plastoglobuli]
   Genes: ATws_4_1G50340

16. phytyl ester synthase, EC 2.3.1.-
   [FA0706] 18:1(9Z)-acp [Oleoyl-(acyl-carrier-protein)] [chloroplast] + [GL0201] DG(18:2(9Z,12Z)/16:2(7Z,10Z)), prokaryotic [chloroplastMembrane] + 0.461497 prot_G00740 [chloroplast] -> holo-[acyl-carrier-protein] [chloroplast] + [GL0301] TG(16:2(7Z,10Z)_18:1(9Z)_18:2(9Z,12Z)) [plastoglobuli]
   Genes: ATws_4_3G35650

17. phytyl ester synthase, EC 2.3.1.-
   [FA0706] 18:1(9Z)-acp [Oleoyl-(acyl-carrier-protein)] [chloroplast] + [GL0201] DG(18:2(9Z,12Z)/16:3(7Z,10Z,13Z)), prokaryotic [chloroplastMembrane] + 0.459252 prot_G00216 [chloroplast] -> holo-[acyl-carrier-protein] [chloroplast] + [GL0301] TG(16:3(7Z,10Z,13Z)_18:1(9Z)_18:2(9Z,12Z)) [plastoglobuli]
   Genes: ATws_4_1G50340

18. phytyl ester synthase, EC 2.3.1.-
   [FA0706] 18:1(9Z)-acp [Oleoyl-(acyl-carrier-protein)] [chloroplast] + [GL0201] DG(18:2(9Z,12Z)/16:3(7Z,10Z,13Z)), prokaryotic [chloroplastMembrane] + 0.461497 prot_G00740 [chloroplast] -> holo-[acyl-carrier-protein] [chloroplast] + [GL0301] TG(16:3(7Z,10Z,13Z)_18:1(9Z)_18:2(9Z,12Z)) [plastoglobuli]
   Genes: ATws_4_3G35650

19. phytyl ester synthase, EC 2.3.1.-
   [FA0706] 18:1(9Z)-acp [Oleoyl-(acyl-carrier-protein)] [chloroplast] + [GL0201] DG(18:3(9Z,12Z,15Z)/16:2(7Z,10Z)), prokaryotic [chloroplastMembrane] + 0.459252 prot_G00216 [chloroplast] -> holo-[acyl-carrier-protein] [chloroplast] + [GL0301] TG(16:2(7Z,10Z)_18:1(9Z)_18:3(9Z,12Z,15Z)) [plastoglobuli]
   Genes: ATws_4_1G50340

20. phytyl ester synthase, EC 2.3.1.-
   [FA0706] 18:1(9Z)-acp [Oleoyl-(acyl-carrier-protein)] [chloroplast] + [GL0201] DG(18:3(9Z,12Z,15Z)/16:2(7Z,10Z)), prokaryotic [chloroplastMembrane] + 0.461497 prot_G00740 [chloroplast] -> holo-[acyl-carrier-protein] [chloroplast] + [GL0301] TG(16:2(7Z,10Z)_18:1(9Z)_18:3(9Z,12Z,15Z)) [plastoglobuli]
   Genes: ATws_4_3G35650

21. phytyl ester synthase, EC 2.3.1.-
   [FA0706] 16:0-acp [Hexadecanoyl-[acyl-carrier-protein]] [chloroplast] + [GL0201] DG(18:1(9Z)/16:2(7Z,10Z)), prokaryotic [chloroplastMembrane] + 0.459252 prot_G00216 [chloroplast] -> holo-[acyl-carrier-protein] [chloroplast] + [GL0301] TG(16:0_16:2(7Z,10Z)_18:1(9Z)) [plastoglobuli]
   Genes: ATws_4_1G50340

22. phytyl ester synthase, EC 2.3.1.-
   [FA0706] 16:0-acp [Hexadecanoyl-[acyl-carrier-protein]] [chloroplast] + [GL0201] DG(18:1(9Z)/16:2(7Z,10Z)), prokaryotic [chloroplastMembrane] + 0.461497 prot_G00740 [chloroplast] -> holo-[acyl-carrier-protein] [chloroplast] + [GL0301] TG(16:0_16:2(7Z,10Z)_18:1(9Z)) [plastoglobuli]
   Genes: ATws_4_3G35650

23. phytyl ester synthase, EC 2.3.1.-
   [FA0706] 18:1(9Z)-acp [Oleoyl-(acyl-carrier-protein)] [chloroplast] + [GL0201] DG(18:3(9Z,12Z,15Z)/16:3(7Z,10Z,13Z)), prokaryotic [chloroplastMembrane] + 0.459252 prot_G00216 [chloroplast] -> holo-[acyl-carrier-protein] [chloroplast] + [GL0301] TG(18:3(9Z,12Z,15Z)/16:3(7Z,10Z,13Z)/18:1(9Z)) [plastoglobuli]
   Genes: ATws_4_1G50340

24. phytyl ester synthase, EC 2.3.1.-
   [FA0706] 18:1(9Z)-acp [Oleoyl-(acyl-carrier-protein)] [chloroplast] + [GL0201] DG(18:3(9Z,12Z,15Z)/16:3(7Z,10Z,13Z)), prokaryotic [chloroplastMembrane] + 0.461497 prot_G00740 [chloroplast] -> holo-[acyl-carrier-protein] [chloroplast] + [GL0301] TG(18:3(9Z,12Z,15Z)/16:3(7Z,10Z,13Z)/18:1(9Z)) [plastoglobuli]
   Genes: ATws_4_3G35650

25. phytyl ester synthase, EC 2.3.1.-
   [FA0706] 18:1(9Z)-acp [Oleoyl-(acyl-carrier-protein)] [chloroplast] + [GL0201] DG(18:1(9Z)_18:2(9Z,12Z)) [chloroplastMembrane] + 0.459252 prot_G00216 [chloroplast] -> holo-[acyl-carrier-protein] [chloroplast] + [GL0301] TG(18:1(9Z)/18:2(9Z,12Z)/18:1(9Z)) [plastoglobuli]
   Genes: ATws_4_1G50340

26. phytyl ester synthase, EC 2.3.1.-
   [FA0706] 18:1(9Z)-acp [Oleoyl-(acyl-carrier-protein)] [chloroplast] + [GL0201] DG(18:1(9Z)_18:2(9Z,12Z)) [chloroplastMembrane] + 0.461497 prot_G00740 [chloroplast] -> holo-[acyl-carrier-protein] [chloroplast] + [GL0301] TG(18:1(9Z)/18:2(9Z,12Z)/18:1(9Z)) [plastoglobuli]
   Genes: ATws_4_3G35650

27. phytyl ester synthase, EC 2.3.1.-
   [FA0706] 18:1(9Z)-acp [Oleoyl-(acyl-carrier-protein)] [chloroplast] + [GL0201] DG(18:2(9Z,12Z)/18:2(9Z,12Z)) [chloroplastMembrane] + 0.459252 prot_G00216 [chloroplast] -> holo-[acyl-carrier-protein] [chloroplast] + [GL0301] TG(18:1(9Z)_18:2(9Z,12Z)_18:2(9Z,12Z)) [plastoglobuli]
   Genes: ATws_4_1G50340

28. phytyl ester synthase, EC 2.3.1.-
   [FA0706] 18:1(9Z)-acp [Oleoyl-(acyl-carrier-protein)] [chloroplast] + [GL0201] DG(18:2(9Z,12Z)/18:2(9Z,12Z)) [chloroplastMembrane] + 0.461497 prot_G00740 [chloroplast] -> holo-[acyl-carrier-protein] [chloroplast] + [GL0301] TG(18:1(9Z)_18:2(9Z,12Z)_18:2(9Z,12Z)) [plastoglobuli]
   Genes: ATws_4_3G35650

29. phytyl ester synthase, EC 2.3.1.-
   [FA0706] 18:1(9Z)-acp [Oleoyl-(acyl-carrier-protein)] [chloroplast] + [GL0201] DG(18:2(9Z,12Z)_18:3(9Z,12Z,15Z)) [chloroplastMembrane] + 0.459252 prot_G00216 [chloroplast] -> holo-[acyl-carrier-protein] [chloroplast] + [GL0301] TG(18:1(9Z)_18:2(9Z,12Z)_18:3(9Z,12Z,15Z)) [plastoglobuli]
   Genes: ATws_4_1G50340

30. phytyl ester synthase, EC 2.3.1.-
   [FA0706] 18:1(9Z)-acp [Oleoyl-(acyl-carrier-protein)] [chloroplast] + [GL0201] DG(18:2(9Z,12Z)_18:3(9Z,12Z,15Z)) [chloroplastMembrane] + 0.461497 prot_G00740 [chloroplast] -> holo-[acyl-carrier-protein] [chloroplast] + [GL0301] TG(18:1(9Z)_18:2(9Z,12Z)_18:3(9Z,12Z,15Z)) [plastoglobuli]
   Genes: ATws_4_3G35650

31. phytyl ester synthase, EC 2.3.1.-
   [FA0705] CoA 18:2(9Z,12Z) [Linoleoyl-CoA] [chloroplastMembrane] + [GL0201] DG(16:0/16:0) [chloroplastMembrane] + 0.459252 prot_G00216 [chloroplast] -> Coenzyme A [chloroplast] + [GL0301] TG(16:0/16:0/18:2(9Z,12Z)) [plastoglobuli]
   Genes: ATws_4_1G50340

32. phytyl ester synthase, EC 2.3.1.-
   [FA0705] CoA 18:2(9Z,12Z) [Linoleoyl-CoA] [chloroplastMembrane] + [GL0201] DG(16:0/16:0) [chloroplastMembrane] + 0.461497 prot_G00740 [chloroplast] -> Coenzyme A [chloroplast] + [GL0301] TG(16:0/16:0/18:2(9Z,12Z)) [plastoglobuli]
   Genes: ATws_4_3G35650

33. phytyl ester synthase, EC 2.3.1.-
   [FA0705] CoA 18:2(9Z,12Z) [Linoleoyl-CoA] [chloroplastMembrane] + [GL0201] DG(16:1(7Z)_16:0) [chloroplastMembrane] + 0.459252 prot_G00216 [chloroplast] -> Coenzyme A [chloroplast] + [GL0301] TG(16:0_16:1(7Z)_18:2(9Z,12Z)) [plastoglobuli]
   Genes: ATws_4_1G50340

34. phytyl ester synthase, EC 2.3.1.-
   [FA0705] CoA 18:2(9Z,12Z) [Linoleoyl-CoA] [chloroplastMembrane] + [GL0201] DG(16:1(7Z)_16:0) [chloroplastMembrane] + 0.461497 prot_G00740 [chloroplast] -> Coenzyme A [chloroplast] + [GL0301] TG(16:0_16:1(7Z)_18:2(9Z,12Z)) [plastoglobuli]
   Genes: ATws_4_3G35650

35. phytyl ester synthase, EC 2.3.1.-
   [FA0705] CoA 18:2(9Z,12Z) [Linoleoyl-CoA] [chloroplastMembrane] + [GL0201] DG(16:1(7Z)/16:1(7Z)) [chloroplastMembrane] + 0.459252 prot_G00216 [chloroplast] -> Coenzyme A [chloroplast] + [GL0301] TG(16:1(7Z)_16:1(7Z)_18:2(9Z,12Z)) [plastoglobuli]
   Genes: ATws_4_1G50340

36. phytyl ester synthase, EC 2.3.1.-
   [FA0705] CoA 18:2(9Z,12Z) [Linoleoyl-CoA] [chloroplastMembrane] + [GL0201] DG(16:1(7Z)/16:1(7Z)) [chloroplastMembrane] + 0.461497 prot_G00740 [chloroplast] -> Coenzyme A [chloroplast] + [GL0301] TG(16:1(7Z)_16:1(7Z)_18:2(9Z,12Z)) [plastoglobuli]
   Genes: ATws_4_3G35650

37. phytyl ester synthase, EC 2.3.1.-
   [FA0705] CoA 18:2(9Z,12Z) [Linoleoyl-CoA] [chloroplastMembrane] + [GL0201] DG(16:1(7Z)_16:2(7Z,10Z)) [chloroplastMembrane] + 0.459252 prot_G00216 [chloroplast] -> Coenzyme A [chloroplast] + [GL0301] TG(16:1(7Z)_16:2(7Z,10Z)_18:2(9Z,12Z)) [plastoglobuli]
   Genes: ATws_4_1G50340

38. phytyl ester synthase, EC 2.3.1.-
   [FA0705] CoA 18:2(9Z,12Z) [Linoleoyl-CoA] [chloroplastMembrane] + [GL0201] DG(16:1(7Z)_16:2(7Z,10Z)) [chloroplastMembrane] + 0.461497 prot_G00740 [chloroplast] -> Coenzyme A [chloroplast] + [GL0301] TG(16:1(7Z)_16:2(7Z,10Z)_18:2(9Z,12Z)) [plastoglobuli]
   Genes: ATws_4_3G35650

39. phytyl ester synthase, EC 2.3.1.-
   [FA0705] CoA 18:2(9Z,12Z) [Linoleoyl-CoA] [chloroplastMembrane] + [GL0201] DG(16:2(7Z,10Z)/16:2(7Z,10Z)) [chloroplastMembrane] + 0.459252 prot_G00216 [chloroplast] -> Coenzyme A [chloroplast] + [GL0301] TG(16:2(7Z,10Z)_16:2(7Z,10Z)_18:2(9Z,12Z)) [plastoglobuli]
   Genes: ATws_4_1G50340

40. phytyl ester synthase, EC 2.3.1.-
   [FA0705] CoA 18:2(9Z,12Z) [Linoleoyl-CoA] [chloroplastMembrane] + [GL0201] DG(16:2(7Z,10Z)/16:2(7Z,10Z)) [chloroplastMembrane] + 0.461497 prot_G00740 [chloroplast] -> Coenzyme A [chloroplast] + [GL0301] TG(16:2(7Z,10Z)_16:2(7Z,10Z)_18:2(9Z,12Z)) [plastoglobuli]
   Genes: ATws_4_3G35650

41. phytyl ester synthase, EC 2.3.1.-
   [FA0706] 16:0-acp [Hexadecanoyl-[acyl-carrier-protein]] [chloroplast] + [GL0201] DG(18:2(9Z,12Z)/16:1(7Z)), prokaryotic [chloroplastMembrane] + 0.459252 prot_G00216 [chloroplast] -> holo-[acyl-carrier-protein] [chloroplast] + [GL0301] TG(16:0_16:1(7Z)_18:2(9Z,12Z)) [plastoglobuli]
   Genes: ATws_4_1G50340

42. phytyl ester synthase, EC 2.3.1.-
   [FA0706] 16:0-acp [Hexadecanoyl-[acyl-carrier-protein]] [chloroplast] + [GL0201] DG(18:2(9Z,12Z)/16:1(7Z)), prokaryotic [chloroplastMembrane] + 0.461497 prot_G00740 [chloroplast] -> holo-[acyl-carrier-protein] [chloroplast] + [GL0301] TG(16:0_16:1(7Z)_18:2(9Z,12Z)) [plastoglobuli]
   Genes: ATws_4_3G35650

43. phytyl ester synthase, EC 2.3.1.-
   [FA0705] CoA 18:2(9Z,12Z) [Linoleoyl-CoA] [chloroplastMembrane] + [GL0201] DG(16:2(7Z,10Z)/16:3(7Z,10Z,13Z)) [chloroplastMembrane] + 0.459252 prot_G00216 [chloroplast] -> Coenzyme A [chloroplast] + [GL0301] TG(16:2(7Z,10Z)_16:3(7Z,10Z,13Z)_18:2(9Z,12Z)) [plastoglobuli]
   Genes: ATws_4_1G50340

44. phytyl ester synthase, EC 2.3.1.-
   [FA0705] CoA 18:2(9Z,12Z) [Linoleoyl-CoA] [chloroplastMembrane] + [GL0201] DG(16:2(7Z,10Z)/16:3(7Z,10Z,13Z)) [chloroplastMembrane] + 0.461497 prot_G00740 [chloroplast] -> Coenzyme A [chloroplast] + [GL0301] TG(16:2(7Z,10Z)_16:3(7Z,10Z,13Z)_18:2(9Z,12Z)) [plastoglobuli]
   Genes: ATws_4_3G35650

45. phytyl ester synthase, EC 2.3.1.-
   [FA0705] CoA 18:2(9Z,12Z) [Linoleoyl-CoA] [chloroplastMembrane] + [GL0201] DG(18:1(9Z)/16:0), prokaryotic [chloroplastMembrane] + 0.459252 prot_G00216 [chloroplast] -> Coenzyme A [chloroplast] + [GL0301] TG(16:0_18:1(9Z)_18:2(9Z,12Z)) [plastoglobuli]
   Genes: ATws_4_1G50340

46. phytyl ester synthase, EC 2.3.1.-
   [FA0705] CoA 18:2(9Z,12Z) [Linoleoyl-CoA] [chloroplastMembrane] + [GL0201] DG(18:1(9Z)/16:0), prokaryotic [chloroplastMembrane] + 0.461497 prot_G00740 [chloroplast] -> Coenzyme A [chloroplast] + [GL0301] TG(16:0_18:1(9Z)_18:2(9Z,12Z)) [plastoglobuli]
   Genes: ATws_4_3G35650

47. phytyl ester synthase, EC 2.3.1.-
   [FA0705] CoA 18:2(9Z,12Z) [Linoleoyl-CoA] [chloroplastMembrane] + [GL0201] DG(18:1(9Z)/16:1(7Z)), prokaryotic [chloroplastMembrane] + 0.459252 prot_G00216 [chloroplast] -> Coenzyme A [chloroplast] + [GL0301] TG(16:1(7Z)_18:1(9Z)_18:2(9Z,12Z)) [plastoglobuli]
   Genes: ATws_4_1G50340

48. phytyl ester synthase, EC 2.3.1.-
   [FA0705] CoA 18:2(9Z,12Z) [Linoleoyl-CoA] [chloroplastMembrane] + [GL0201] DG(18:1(9Z)/16:1(7Z)), prokaryotic [chloroplastMembrane] + 0.461497 prot_G00740 [chloroplast] -> Coenzyme A [chloroplast] + [GL0301] TG(16:1(7Z)_18:1(9Z)_18:2(9Z,12Z)) [plastoglobuli]
   Genes: ATws_4_3G35650

49. phytyl ester synthase, EC 2.3.1.-
   [FA0705] CoA 18:2(9Z,12Z) [Linoleoyl-CoA] [chloroplastMembrane] + [GL0201] DG(16:0/18:3(9Z,12Z,15Z)), eukaryotic [chloroplastMembrane] + 0.459252 prot_G00216 [chloroplast] -> Coenzyme A [chloroplast] + [GL0301] TG(16:0_18:2(9Z,12Z)_18:3(9Z,12Z,15Z)) [plastoglobuli]
   Genes: ATws_4_1G50340

50. phytyl ester synthase, EC 2.3.1.-
   [FA0705] CoA 18:2(9Z,12Z) [Linoleoyl-CoA] [chloroplastMembrane] + [GL0201] DG(16:0/18:3(9Z,12Z,15Z)), eukaryotic [chloroplastMembrane] + 0.461497 prot_G00740 [chloroplast] -> Coenzyme A [chloroplast] + [GL0301] TG(16:0_18:2(9Z,12Z)_18:3(9Z,12Z,15Z)) [plastoglobuli]
   Genes: ATws_4_3G35650

51. phytyl ester synthase, EC 2.3.1.-
   [FA0705] CoA 18:2(9Z,12Z) [Linoleoyl-CoA] [chloroplastMembrane] + [GL0201] DG(18:1(9Z)/16:2(7Z,10Z)), prokaryotic [chloroplastMembrane] + 0.459252 prot_G00216 [chloroplast] -> Coenzyme A [chloroplast] + [GL0301] TG(16:2(7Z,10Z)_18:1(9Z)_18:2(9Z,12Z)) [plastoglobuli]
   Genes: ATws_4_1G50340

52. phytyl ester synthase, EC 2.3.1.-
   [FA0705] CoA 18:2(9Z,12Z) [Linoleoyl-CoA] [chloroplastMembrane] + [GL0201] DG(18:1(9Z)/16:2(7Z,10Z)), prokaryotic [chloroplastMembrane] + 0.461497 prot_G00740 [chloroplast] -> Coenzyme A [chloroplast] + [GL0301] TG(16:2(7Z,10Z)_18:1(9Z)_18:2(9Z,12Z)) [plastoglobuli]
   Genes: ATws_4_3G35650

53. phytyl ester synthase, EC 2.3.1.-
   [FA0705] CoA 18:2(9Z,12Z) [Linoleoyl-CoA] [chloroplastMembrane] + [GL0201] DG(18:2(9Z,12Z)/16:1(7Z)), prokaryotic [chloroplastMembrane] + 0.459252 prot_G00216 [chloroplast] -> Coenzyme A [chloroplast] + [GL0301] TG(16:1(7Z)_18:2(9Z,12Z)_18:2(9Z,12Z)) [plastoglobuli]
   Genes: ATws_4_1G50340

54. phytyl ester synthase, EC 2.3.1.-
   [FA0705] CoA 18:2(9Z,12Z) [Linoleoyl-CoA] [chloroplastMembrane] + [GL0201] DG(18:2(9Z,12Z)/16:1(7Z)), prokaryotic [chloroplastMembrane] + 0.461497 prot_G00740 [chloroplast] -> Coenzyme A [chloroplast] + [GL0301] TG(16:1(7Z)_18:2(9Z,12Z)_18:2(9Z,12Z)) [plastoglobuli]
   Genes: ATws_4_3G35650

55. phytyl ester synthase, EC 2.3.1.-
   [FA0705] CoA 18:2(9Z,12Z) [Linoleoyl-CoA] [chloroplastMembrane] + [GL0201] DG(18:2(9Z,12Z)/16:2(7Z,10Z)), prokaryotic [chloroplastMembrane] + 0.459252 prot_G00216 [chloroplast] -> Coenzyme A [chloroplast] + [GL0301] TG(16:2(7Z,10Z)_18:2(9Z,12Z)_18:2(9Z,12Z)) [plastoglobuli]
   Genes: ATws_4_1G50340

56. phytyl ester synthase, EC 2.3.1.-
   [FA0705] CoA 18:2(9Z,12Z) [Linoleoyl-CoA] [chloroplastMembrane] + [GL0201] DG(18:2(9Z,12Z)/16:2(7Z,10Z)), prokaryotic [chloroplastMembrane] + 0.461497 prot_G00740 [chloroplast] -> Coenzyme A [chloroplast] + [GL0301] TG(16:2(7Z,10Z)_18:2(9Z,12Z)_18:2(9Z,12Z)) [plastoglobuli]
   Genes: ATws_4_3G35650

57. phytyl ester synthase, EC 2.3.1.-
   [FA0705] CoA 18:2(9Z,12Z) [Linoleoyl-CoA] [chloroplastMembrane] + [GL0201] DG(18:2(9Z,12Z)/16:3(7Z,10Z,13Z)), prokaryotic [chloroplastMembrane] + 0.459252 prot_G00216 [chloroplast] -> Coenzyme A [chloroplast] + [GL0301] TG(16:3(7Z,10Z,13Z)_18:2(9Z,12Z)_18:2(9Z,12Z)) [plastoglobuli]
   Genes: ATws_4_1G50340

58. phytyl ester synthase, EC 2.3.1.-
   [FA0705] CoA 18:2(9Z,12Z) [Linoleoyl-CoA] [chloroplastMembrane] + [GL0201] DG(18:2(9Z,12Z)/16:3(7Z,10Z,13Z)), prokaryotic [chloroplastMembrane] + 0.461497 prot_G00740 [chloroplast] -> Coenzyme A [chloroplast] + [GL0301] TG(16:3(7Z,10Z,13Z)_18:2(9Z,12Z)_18:2(9Z,12Z)) [plastoglobuli]
   Genes: ATws_4_3G35650

59. phytyl ester synthase, EC 2.3.1.-
   [FA0705] CoA 18:2(9Z,12Z) [Linoleoyl-CoA] [chloroplastMembrane] + [GL0201] DG(18:3(9Z,12Z,15Z)/16:2(7Z,10Z)), prokaryotic [chloroplastMembrane] + 0.459252 prot_G00216 [chloroplast] -> Coenzyme A [chloroplast] + [GL0301] TG(16:2(7Z,10Z)_18:2(9Z,12Z)_18:3(9Z,12Z,15Z)) [plastoglobuli]
   Genes: ATws_4_1G50340

60. phytyl ester synthase, EC 2.3.1.-
   [FA0705] CoA 18:2(9Z,12Z) [Linoleoyl-CoA] [chloroplastMembrane] + [GL0201] DG(18:3(9Z,12Z,15Z)/16:2(7Z,10Z)), prokaryotic [chloroplastMembrane] + 0.461497 prot_G00740 [chloroplast] -> Coenzyme A [chloroplast] + [GL0301] TG(16:2(7Z,10Z)_18:2(9Z,12Z)_18:3(9Z,12Z,15Z)) [plastoglobuli]
   Genes: ATws_4_3G35650

61. phytyl ester synthase, EC 2.3.1.-
   [FA0705] CoA 18:2(9Z,12Z) [Linoleoyl-CoA] [chloroplastMembrane] + [GL0201] DG(18:3(9Z,12Z,15Z)/16:3(7Z,10Z,13Z)), prokaryotic [chloroplastMembrane] + 0.459252 prot_G00216 [chloroplast] -> Coenzyme A [chloroplast] + [GL0301] TG(16:3(7Z,10Z,13Z)_18:2(9Z,12Z)_18:3(9Z,12Z,15Z)) [plastoglobuli]
   Genes: ATws_4_1G50340

62. phytyl ester synthase, EC 2.3.1.-
   [FA0705] CoA 18:2(9Z,12Z) [Linoleoyl-CoA] [chloroplastMembrane] + [GL0201] DG(18:3(9Z,12Z,15Z)/16:3(7Z,10Z,13Z)), prokaryotic [chloroplastMembrane] + 0.461497 prot_G00740 [chloroplast] -> Coenzyme A [chloroplast] + [GL0301] TG(16:3(7Z,10Z,13Z)_18:2(9Z,12Z)_18:3(9Z,12Z,15Z)) [plastoglobuli]
   Genes: ATws_4_3G35650

63. phytyl ester synthase, EC 2.3.1.-
   [FA0706] 16:0-acp [Hexadecanoyl-[acyl-carrier-protein]] [chloroplast] + [GL0201] DG(18:2(9Z,12Z)/16:2(7Z,10Z)), prokaryotic [chloroplastMembrane] + 0.459252 prot_G00216 [chloroplast] -> holo-[acyl-carrier-protein] [chloroplast] + [GL0301] TG(18:2(9Z,12Z)/16:2(7Z,10Z)/16:0) [plastoglobuli]
   Genes: ATws_4_1G50340

64. phytyl ester synthase, EC 2.3.1.-
   [FA0706] 16:0-acp [Hexadecanoyl-[acyl-carrier-protein]] [chloroplast] + [GL0201] DG(18:2(9Z,12Z)/16:2(7Z,10Z)), prokaryotic [chloroplastMembrane] + 0.461497 prot_G00740 [chloroplast] -> holo-[acyl-carrier-protein] [chloroplast] + [GL0301] TG(18:2(9Z,12Z)/16:2(7Z,10Z)/16:0) [plastoglobuli]
   Genes: ATws_4_3G35650

65. phytyl ester synthase, EC 2.3.1.-
   [FA0705] CoA 18:2(9Z,12Z) [Linoleoyl-CoA] [chloroplastMembrane] + [GL0201] DG(18:1(9Z)_18:2(9Z,12Z)) [chloroplastMembrane] + 0.459252 prot_G00216 [chloroplast] -> Coenzyme A [chloroplast] + [GL0301] TG(18:1(9Z)_18:2(9Z,12Z)_18:2(9Z,12Z)) [plastoglobuli]
   Genes: ATws_4_1G50340

66. phytyl ester synthase, EC 2.3.1.-
   [FA0705] CoA 18:2(9Z,12Z) [Linoleoyl-CoA] [chloroplastMembrane] + [GL0201] DG(18:1(9Z)_18:2(9Z,12Z)) [chloroplastMembrane] + 0.461497 prot_G00740 [chloroplast] -> Coenzyme A [chloroplast] + [GL0301] TG(18:1(9Z)_18:2(9Z,12Z)_18:2(9Z,12Z)) [plastoglobuli]
   Genes: ATws_4_3G35650

67. phytyl ester synthase, EC 2.3.1.-
   [FA0705] CoA 18:2(9Z,12Z) [Linoleoyl-CoA] [chloroplastMembrane] + [GL0201] DG(18:2(9Z,12Z)/18:2(9Z,12Z)) [chloroplastMembrane] + 0.459252 prot_G00216 [chloroplast] -> Coenzyme A [chloroplast] + [GL0301] TG(18:2(9Z,12Z)/18:2(9Z,12Z)/18:2(9Z,12Z)) [plastoglobuli]
   Genes: ATws_4_1G50340

68. phytyl ester synthase, EC 2.3.1.-
   [FA0705] CoA 18:2(9Z,12Z) [Linoleoyl-CoA] [chloroplastMembrane] + [GL0201] DG(18:2(9Z,12Z)/18:2(9Z,12Z)) [chloroplastMembrane] + 0.461497 prot_G00740 [chloroplast] -> Coenzyme A [chloroplast] + [GL0301] TG(18:2(9Z,12Z)/18:2(9Z,12Z)/18:2(9Z,12Z)) [plastoglobuli]
   Genes: ATws_4_3G35650

69. phytyl ester synthase, EC 2.3.1.-
   [FA0705] CoA 18:2(9Z,12Z) [Linoleoyl-CoA] [chloroplastMembrane] + [GL0201] DG(18:2(9Z,12Z)_18:3(9Z,12Z,15Z)) [chloroplastMembrane] + 0.459252 prot_G00216 [chloroplast] -> Coenzyme A [chloroplast] + [GL0301] TG(18:2(9Z,12Z)_18:2(9Z,12Z)_18:3(9Z,12Z,15Z)) [plastoglobuli]
   Genes: ATws_4_1G50340

70. phytyl ester synthase, EC 2.3.1.-
   [FA0705] CoA 18:2(9Z,12Z) [Linoleoyl-CoA] [chloroplastMembrane] + [GL0201] DG(18:2(9Z,12Z)_18:3(9Z,12Z,15Z)) [chloroplastMembrane] + 0.461497 prot_G00740 [chloroplast] -> Coenzyme A [chloroplast] + [GL0301] TG(18:2(9Z,12Z)_18:2(9Z,12Z)_18:3(9Z,12Z,15Z)) [plastoglobuli]
   Genes: ATws_4_3G35650

71. phytyl ester synthase, EC 2.3.1.-
   [FA0705] CoA 18:3(9Z,12Z,15Z) [Linolenoyl-CoA] [chloroplastMembrane] + [GL0201] DG(16:0/16:0) [chloroplastMembrane] + 0.459252 prot_G00216 [chloroplast] -> Coenzyme A [chloroplast] + [GL0301] TG(16:0_16:0_18:3(9Z,12Z,15Z)) [plastoglobuli]
   Genes: ATws_4_1G50340

72. phytyl ester synthase, EC 2.3.1.-
   [FA0705] CoA 18:3(9Z,12Z,15Z) [Linolenoyl-CoA] [chloroplastMembrane] + [GL0201] DG(16:0/16:0) [chloroplastMembrane] + 0.461497 prot_G00740 [chloroplast] -> Coenzyme A [chloroplast] + [GL0301] TG(16:0_16:0_18:3(9Z,12Z,15Z)) [plastoglobuli]
   Genes: ATws_4_3G35650

73. phytyl ester synthase, EC 2.3.1.-
   [FA0705] CoA 18:3(9Z,12Z,15Z) [Linolenoyl-CoA] [chloroplastMembrane] + [GL0201] DG(16:1(7Z)_16:0) [chloroplastMembrane] + 0.459252 prot_G00216 [chloroplast] -> Coenzyme A [chloroplast] + [GL0301] TG(16:0_16:1(7Z)_18:3(9Z,12Z,15Z)) [plastoglobuli]
   Genes: ATws_4_1G50340

74. phytyl ester synthase, EC 2.3.1.-
   [FA0705] CoA 18:3(9Z,12Z,15Z) [Linolenoyl-CoA] [chloroplastMembrane] + [GL0201] DG(16:1(7Z)_16:0) [chloroplastMembrane] + 0.461497 prot_G00740 [chloroplast] -> Coenzyme A [chloroplast] + [GL0301] TG(16:0_16:1(7Z)_18:3(9Z,12Z,15Z)) [plastoglobuli]
   Genes: ATws_4_3G35650

75. phytyl ester synthase, EC 2.3.1.-
   [FA0705] CoA 18:3(9Z,12Z,15Z) [Linolenoyl-CoA] [chloroplastMembrane] + [GL0201] DG(16:1(7Z)/16:1(7Z)) [chloroplastMembrane] + 0.459252 prot_G00216 [chloroplast] -> Coenzyme A [chloroplast] + [GL0301] TG(16:1(7Z)/16:1(7Z)/18:3(9Z,12Z,15Z)) [plastoglobuli]
   Genes: ATws_4_1G50340

76. phytyl ester synthase, EC 2.3.1.-
   [FA0705] CoA 18:3(9Z,12Z,15Z) [Linolenoyl-CoA] [chloroplastMembrane] + [GL0201] DG(16:1(7Z)/16:1(7Z)) [chloroplastMembrane] + 0.461497 prot_G00740 [chloroplast] -> Coenzyme A [chloroplast] + [GL0301] TG(16:1(7Z)/16:1(7Z)/18:3(9Z,12Z,15Z)) [plastoglobuli]
   Genes: ATws_4_3G35650

77. phytyl ester synthase, EC 2.3.1.-
   [FA0705] CoA 18:3(9Z,12Z,15Z) [Linolenoyl-CoA] [chloroplastMembrane] + [GL0201] DG(16:1(7Z)_16:2(7Z,10Z)) [chloroplastMembrane] + 0.459252 prot_G00216 [chloroplast] -> Coenzyme A [chloroplast] + [GL0301] TG(16:1(7Z)_16:2(7Z,10Z)_18:3(9Z,12Z,15Z)) [plastoglobuli]
   Genes: ATws_4_1G50340

78. phytyl ester synthase, EC 2.3.1.-
   [FA0705] CoA 18:3(9Z,12Z,15Z) [Linolenoyl-CoA] [chloroplastMembrane] + [GL0201] DG(16:1(7Z)_16:2(7Z,10Z)) [chloroplastMembrane] + 0.461497 prot_G00740 [chloroplast] -> Coenzyme A [chloroplast] + [GL0301] TG(16:1(7Z)_16:2(7Z,10Z)_18:3(9Z,12Z,15Z)) [plastoglobuli]
   Genes: ATws_4_3G35650

79. phytyl ester synthase, EC 2.3.1.-
   [FA0705] CoA 18:3(9Z,12Z,15Z) [Linolenoyl-CoA] [chloroplastMembrane] + [GL0201] DG(16:2(7Z,10Z)/16:2(7Z,10Z)) [chloroplastMembrane] + 0.459252 prot_G00216 [chloroplast] -> Coenzyme A [chloroplast] + [GL0301] TG(16:2(7Z,10Z)_16:2(7Z,10Z)_18:3(9Z,12Z,15Z)) [plastoglobuli]
   Genes: ATws_4_1G50340

80. phytyl ester synthase, EC 2.3.1.-
   [FA0705] CoA 18:3(9Z,12Z,15Z) [Linolenoyl-CoA] [chloroplastMembrane] + [GL0201] DG(16:2(7Z,10Z)/16:2(7Z,10Z)) [chloroplastMembrane] + 0.461497 prot_G00740 [chloroplast] -> Coenzyme A [chloroplast] + [GL0301] TG(16:2(7Z,10Z)_16:2(7Z,10Z)_18:3(9Z,12Z,15Z)) [plastoglobuli]
   Genes: ATws_4_3G35650

81. phytyl ester synthase, EC 2.3.1.-
   [FA0705] CoA 18:3(9Z,12Z,15Z) [Linolenoyl-CoA] [chloroplastMembrane] + [GL0201] DG(16:2(7Z,10Z)/16:3(7Z,10Z,13Z)) [chloroplastMembrane] + 0.459252 prot_G00216 [chloroplast] -> Coenzyme A [chloroplast] + [GL0301] TG(16:2(7Z,10Z)_16:3(7Z,10Z,13Z)_18:3(9Z,12Z,15Z)) [plastoglobuli]
   Genes: ATws_4_1G50340

82. phytyl ester synthase, EC 2.3.1.-
   [FA0705] CoA 18:3(9Z,12Z,15Z) [Linolenoyl-CoA] [chloroplastMembrane] + [GL0201] DG(16:2(7Z,10Z)/16:3(7Z,10Z,13Z)) [chloroplastMembrane] + 0.461497 prot_G00740 [chloroplast] -> Coenzyme A [chloroplast] + [GL0301] TG(16:2(7Z,10Z)_16:3(7Z,10Z,13Z)_18:3(9Z,12Z,15Z)) [plastoglobuli]
   Genes: ATws_4_3G35650

83. phytyl ester synthase, EC 2.3.1.-
   [FA0706] 16:0-acp [Hexadecanoyl-[acyl-carrier-protein]] [chloroplast] + [GL0201] DG(18:2(9Z,12Z)/16:3(7Z,10Z,13Z)), prokaryotic [chloroplastMembrane] + 0.459252 prot_G00216 [chloroplast] -> holo-[acyl-carrier-protein] [chloroplast] + [GL0301] TG(18:2(9Z,12Z)/16:3(7Z,10Z,13Z)/16:0) [plastoglobuli]
   Genes: ATws_4_1G50340

84. phytyl ester synthase, EC 2.3.1.-
   [FA0706] 16:0-acp [Hexadecanoyl-[acyl-carrier-protein]] [chloroplast] + [GL0201] DG(18:2(9Z,12Z)/16:3(7Z,10Z,13Z)), prokaryotic [chloroplastMembrane] + 0.461497 prot_G00740 [chloroplast] -> holo-[acyl-carrier-protein] [chloroplast] + [GL0301] TG(18:2(9Z,12Z)/16:3(7Z,10Z,13Z)/16:0) [plastoglobuli]
   Genes: ATws_4_3G35650

85. phytyl ester synthase, EC 2.3.1.-
   [FA0705] CoA 18:3(9Z,12Z,15Z) [Linolenoyl-CoA] [chloroplastMembrane] + [GL0201] DG(18:1(9Z)/16:0), prokaryotic [chloroplastMembrane] + 0.459252 prot_G00216 [chloroplast] -> Coenzyme A [chloroplast] + [GL0301] TG(16:0_18:1(9Z)_18:3(9Z,12Z,15Z)) [plastoglobuli]
   Genes: ATws_4_1G50340

86. phytyl ester synthase, EC 2.3.1.-
   [FA0705] CoA 18:3(9Z,12Z,15Z) [Linolenoyl-CoA] [chloroplastMembrane] + [GL0201] DG(18:1(9Z)/16:0), prokaryotic [chloroplastMembrane] + 0.461497 prot_G00740 [chloroplast] -> Coenzyme A [chloroplast] + [GL0301] TG(16:0_18:1(9Z)_18:3(9Z,12Z,15Z)) [plastoglobuli]
   Genes: ATws_4_3G35650

87. phytyl ester synthase, EC 2.3.1.-
   [FA0705] CoA 18:3(9Z,12Z,15Z) [Linolenoyl-CoA] [chloroplastMembrane] + [GL0201] DG(18:1(9Z)/16:1(7Z)), prokaryotic [chloroplastMembrane] + 0.459252 prot_G00216 [chloroplast] -> Coenzyme A [chloroplast] + [GL0301] TG(18:1(9Z)/16:1(7Z)/18:3(9Z,12Z,15Z)) [plastoglobuli]
   Genes: ATws_4_1G50340

88. phytyl ester synthase, EC 2.3.1.-
   [FA0705] CoA 18:3(9Z,12Z,15Z) [Linolenoyl-CoA] [chloroplastMembrane] + [GL0201] DG(18:1(9Z)/16:1(7Z)), prokaryotic [chloroplastMembrane] + 0.461497 prot_G00740 [chloroplast] -> Coenzyme A [chloroplast] + [GL0301] TG(18:1(9Z)/16:1(7Z)/18:3(9Z,12Z,15Z)) [plastoglobuli]
   Genes: ATws_4_3G35650

89. phytyl ester synthase, EC 2.3.1.-
   [FA0705] CoA 18:3(9Z,12Z,15Z) [Linolenoyl-CoA] [chloroplastMembrane] + [GL0201] DG(16:0/18:3(9Z,12Z,15Z)), eukaryotic [chloroplastMembrane] + 0.459252 prot_G00216 [chloroplast] -> Coenzyme A [chloroplast] + [GL0301] TG(16:0_18:3(9Z,12Z,15Z)_18:3(9Z,12Z,15Z)) [plastoglobuli]
   Genes: ATws_4_1G50340

90. phytyl ester synthase, EC 2.3.1.-
   [FA0705] CoA 18:3(9Z,12Z,15Z) [Linolenoyl-CoA] [chloroplastMembrane] + [GL0201] DG(16:0/18:3(9Z,12Z,15Z)), eukaryotic [chloroplastMembrane] + 0.461497 prot_G00740 [chloroplast] -> Coenzyme A [chloroplast] + [GL0301] TG(16:0_18:3(9Z,12Z,15Z)_18:3(9Z,12Z,15Z)) [plastoglobuli]
   Genes: ATws_4_3G35650

91. phytyl ester synthase, EC 2.3.1.-
   [FA0705] CoA 18:3(9Z,12Z,15Z) [Linolenoyl-CoA] [chloroplastMembrane] + [GL0201] DG(18:1(9Z)/16:2(7Z,10Z)), prokaryotic [chloroplastMembrane] + 0.459252 prot_G00216 [chloroplast] -> Coenzyme A [chloroplast] + [GL0301] TG(16:2(7Z,10Z)_18:1(9Z)_18:3(9Z,12Z,15Z)) [plastoglobuli]
   Genes: ATws_4_1G50340

92. phytyl ester synthase, EC 2.3.1.-
   [FA0705] CoA 18:3(9Z,12Z,15Z) [Linolenoyl-CoA] [chloroplastMembrane] + [GL0201] DG(18:1(9Z)/16:2(7Z,10Z)), prokaryotic [chloroplastMembrane] + 0.461497 prot_G00740 [chloroplast] -> Coenzyme A [chloroplast] + [GL0301] TG(16:2(7Z,10Z)_18:1(9Z)_18:3(9Z,12Z,15Z)) [plastoglobuli]
   Genes: ATws_4_3G35650

93. phytyl ester synthase, EC 2.3.1.-
   [FA0705] CoA 18:3(9Z,12Z,15Z) [Linolenoyl-CoA] [chloroplastMembrane] + [GL0201] DG(18:2(9Z,12Z)/16:1(7Z)), prokaryotic [chloroplastMembrane] + 0.459252 prot_G00216 [chloroplast] -> Coenzyme A [chloroplast] + [GL0301] TG(16:1(7Z)_18:2(9Z,12Z)_18:3(9Z,12Z,15Z)) [plastoglobuli]
   Genes: ATws_4_1G50340

94. phytyl ester synthase, EC 2.3.1.-
   [FA0705] CoA 18:3(9Z,12Z,15Z) [Linolenoyl-CoA] [chloroplastMembrane] + [GL0201] DG(18:2(9Z,12Z)/16:1(7Z)), prokaryotic [chloroplastMembrane] + 0.461497 prot_G00740 [chloroplast] -> Coenzyme A [chloroplast] + [GL0301] TG(16:1(7Z)_18:2(9Z,12Z)_18:3(9Z,12Z,15Z)) [plastoglobuli]
   Genes: ATws_4_3G35650

95. phytyl ester synthase, EC 2.3.1.-
   [FA0705] CoA 18:3(9Z,12Z,15Z) [Linolenoyl-CoA] [chloroplastMembrane] + [GL0201] DG(18:2(9Z,12Z)/16:2(7Z,10Z)), prokaryotic [chloroplastMembrane] + 0.459252 prot_G00216 [chloroplast] -> Coenzyme A [chloroplast] + [GL0301] TG(16:2(7Z,10Z)_18:2(9Z,12Z)_18:3(9Z,12Z,15Z)) [plastoglobuli]
   Genes: ATws_4_1G50340

96. phytyl ester synthase, EC 2.3.1.-
   [FA0705] CoA 18:3(9Z,12Z,15Z) [Linolenoyl-CoA] [chloroplastMembrane] + [GL0201] DG(18:2(9Z,12Z)/16:2(7Z,10Z)), prokaryotic [chloroplastMembrane] + 0.461497 prot_G00740 [chloroplast] -> Coenzyme A [chloroplast] + [GL0301] TG(16:2(7Z,10Z)_18:2(9Z,12Z)_18:3(9Z,12Z,15Z)) [plastoglobuli]
   Genes: ATws_4_3G35650

97. phytyl ester synthase, EC 2.3.1.-
   [FA0705] CoA 18:3(9Z,12Z,15Z) [Linolenoyl-CoA] [chloroplastMembrane] + [GL0201] DG(18:2(9Z,12Z)/16:3(7Z,10Z,13Z)), prokaryotic [chloroplastMembrane] + 0.459252 prot_G00216 [chloroplast] -> Coenzyme A [chloroplast] + [GL0301] TG(16:3(7Z,10Z,13Z)_18:2(9Z,12Z)_18:3(9Z,12Z,15Z)) [plastoglobuli]
   Genes: ATws_4_1G50340

98. phytyl ester synthase, EC 2.3.1.-
   [FA0705] CoA 18:3(9Z,12Z,15Z) [Linolenoyl-CoA] [chloroplastMembrane] + [GL0201] DG(18:2(9Z,12Z)/16:3(7Z,10Z,13Z)), prokaryotic [chloroplastMembrane] + 0.461497 prot_G00740 [chloroplast] -> Coenzyme A [chloroplast] + [GL0301] TG(16:3(7Z,10Z,13Z)_18:2(9Z,12Z)_18:3(9Z,12Z,15Z)) [plastoglobuli]
   Genes: ATws_4_3G35650

99. phytyl ester synthase, EC 2.3.1.-
   [FA0705] CoA 18:3(9Z,12Z,15Z) [Linolenoyl-CoA] [chloroplastMembrane] + [GL0201] DG(18:3(9Z,12Z,15Z)/16:2(7Z,10Z)), prokaryotic [chloroplastMembrane] + 0.459252 prot_G00216 [chloroplast] -> Coenzyme A [chloroplast] + [GL0301] TG(16:2(7Z,10Z)_18:3(9Z,12Z,15Z)_18:3(9Z,12Z,15Z)) [plastoglobuli]
   Genes: ATws_4_1G50340

100. phytyl ester synthase, EC 2.3.1.-
   [FA0705] CoA 18:3(9Z,12Z,15Z) [Linolenoyl-CoA] [chloroplastMembrane] + [GL0201] DG(18:3(9Z,12Z,15Z)/16:2(7Z,10Z)), prokaryotic [chloroplastMembrane] + 0.461497 prot_G00740 [chloroplast] -> Coenzyme A [chloroplast] + [GL0301] TG(16:2(7Z,10Z)_18:3(9Z,12Z,15Z)_18:3(9Z,12Z,15Z)) [plastoglobuli]
   Genes: ATws_4_3G35650

101. phytyl ester synthase, EC 2.3.1.-
   [FA0705] CoA 18:3(9Z,12Z,15Z) [Linolenoyl-CoA] [chloroplastMembrane] + [GL0201] DG(18:3(9Z,12Z,15Z)/16:3(7Z,10Z,13Z)), prokaryotic [chloroplastMembrane] + 0.459252 prot_G00216 [chloroplast] -> Coenzyme A [chloroplast] + [GL0301] TG(16:3(7Z,10Z,13Z)_18:3(9Z,12Z,15Z)_18:3(9Z,12Z,15Z)) [plastoglobuli]
   Genes: ATws_4_1G50340

102. phytyl ester synthase, EC 2.3.1.-
   [FA0705] CoA 18:3(9Z,12Z,15Z) [Linolenoyl-CoA] [chloroplastMembrane] + [GL0201] DG(18:3(9Z,12Z,15Z)/16:3(7Z,10Z,13Z)), prokaryotic [chloroplastMembrane] + 0.461497 prot_G00740 [chloroplast] -> Coenzyme A [chloroplast] + [GL0301] TG(16:3(7Z,10Z,13Z)_18:3(9Z,12Z,15Z)_18:3(9Z,12Z,15Z)) [plastoglobuli]
   Genes: ATws_4_3G35650

103. phytyl ester synthase, EC 2.3.1.-
   [FA0705] CoA 18:3(9Z,12Z,15Z) [Linolenoyl-CoA] [chloroplastMembrane] + [GL0201] DG(18:1(9Z)_18:2(9Z,12Z)) [chloroplastMembrane] + 0.459252 prot_G00216 [chloroplast] -> Coenzyme A [chloroplast] + [GL0301] TG(18:1(9Z)_18:2(9Z,12Z)_18:3(9Z,12Z,15Z)) [plastoglobuli]
   Genes: ATws_4_1G50340